Reactions with no subsystem in Campylobacter jejuni subsp. jejuni 81116
Subsystem of 407148.6 (emmamglass/PATHGENN), a genome-scale metabolic model of Campylobacter jejuni subsp. jejuni 81116. It holds 82 reactions and 81 genes.
The model names genes by KEGG entries, such as cju:C8J_1303. These are probably homologs, not this organism's own genes.

1. Methanol Hydrogen Peroxide Oxidoreductase, EC 1.11.1.21, 1.11.1.6, 1.11.1.7
   H2O2 + Methanol => Formaldehyde + 2 H2O  (cytosol)
   Genes: cju:C8J_1303

2. 4-(phosphonooxy)threonine:NAD oxidoreductase, EC 1.1.1.262
   NAD + 4-(Phosphonooxy)-threonine => NADH + CO2 + 3-Amino-2-oxopropyl phosphate  (cytosol)
   Genes: rhj:HZY79_12550 or cju:C8J_1182

3. [enzyme]-S-sulfanylcysteine:tRNA-uridine sulfurtransferase(ATP-hydrolysing), EC 2.8.1.4
   tRNA uridine + C15812 + ATP <=> tRNA containing s2U + C15811 + PPi + AMP  (cytosol)
   Genes: cju:C8J_1535 or cju:C8J_0050

4. Pled, EC 2.7.7.65
   2 GTP <=> cdiGMP + 2 PPi + 2 H+  (cytosol)
   Genes: hmr:Hipma_0333 or lsd:EMK97_18055 or mpur:MARPU_11275 or caby:Cabys_1654 or drm:Dred_1554 or paco:AACT_2886 or tjr:TherJR_1765 or gtl:EP073_05690 or slac:SKTS_23530 or mzi:HWN40_06070 or micg:GJV80_17860 or wen:wHa_01880 or swo:Swol_0600 or had:CDV25_03565

5. Phosphodiesterase (Misleading), EC 3.1.4.52
   H2O + cdiGMP <=> 5'-Phosphoguanylyl(3'->5')guanosine + H+  (cytosol)
   Genes: scot:HBA18_16695 or mad:HP15_p187g91 or sks:FCN78_13890 or psm:PSM_A1198 or amac:MASE_09290 or amal:I607_15875

6. (FeFe)-hydrogenase, EC 1.12.7.2, 1.12.99.-
   2 Reducedferredoxin + 2 H+ <=> 2 Oxidizedferredoxin + H2  (cytosol)
   Genes: atm:ANT_22050 or hala:Hrd1104_02775 or mfo:Metfor_0144

7. 2-oxoglutarate synthase, EC 1.2.7.3
   Succinyl-CoA + CO2 + H+ + Reducedferredoxin <=> CoA + 2-Oxoglutarate + Oxidizedferredoxin  (cytosol)
   Genes: cjj:CJJ81176_0560 or cju:C8J_0499 or cju:C8J_0497 or cju:C8J_0498

8. E 4 Hydroxy 3 Methylbut 2 En 1 Yl Diphosphate Oxidized Ferredoxin Oxidoreductase Hydrating
   10 H+ + 5 2-C-methyl-D-erythritol2-4-cyclodiphosphate + 2 Reducedferredoxin <=> 5 H2O + 5 1-Hydroxy-2-methyl-2-butenyl 4-diphosphate + 2 Oxidizedferredoxin  (cytosol)

9. rxn41598_c, EC 1.18.6.2
   40 H2O + 40 ATP + N2 + 12 Reduced-ferredoxins <=> 40 ADP + 40 Phosphate + 2 NH3 + 26 H+ + 3 H2 + 12 Oxidized-ferredoxins  (cytosol)

10. 3'(2'),5'-BISPHOSPHATE-NUCLEOTIDASE-RXN, EC 3.1.3.7
   Adenosine 3-5-bisphosphate + H2O => Phosphate + AMP  (cytosol)
   Genes: dal:Dalk_2742 or cju:C8J_1579 or bcp:BLBCPU_438

11. Hydrogen Sulfide Nadp Oxidoreductase
   H2S + 3 H2O + NADP <=> NADPH + 5 H+ + Sulfite  (cytosol)
   Genes: mdr:MDOR_23490

12. O3-Acetyl-L-serine acetate-lyase (adding hydrogen sulfide), EC 2.5.1.47, 2.5.1.49
   H2S2O3 + O-Acetyl-L-serine + trdrd <=> Acetate + H+ + Sulfite + L-Cysteine + trdox  (cytosol)
   Genes: cju:C8J_0848

13. Protein biosynthesis
   0.5 L-Alanine + 0.25 L-Arginine + 0.5 L-Asparagine + 0.5 L-Aspartate + 0.05 L-Cysteine + 0.25 L-Glutamine + 0.5 L-Glutamate + 0.5 Glycine + 0.05 L-Histidine + 0.5 L-Isoleucine + 0.5 L-Leucine + 0.5 L-Lysine + 0.25 L-Methionine + 0.5 L-Phenylalanine + 0.25 L-Proline + 0.5 L-Serine + 0.5 L-Threonine + 0.05 L-Tryptophan + 0.25 L-Tyrosine + 0.5 L-Valine + H2O + 20 ATP => Protein biosynthesis + 20 ADP + 20 Phosphate  (cytosol)

14. Biomass Reaction
   0.4 Protein biosynthesis + 0.15 RNA transcription + 0.05 DNA replication + 0.05 Lipid + 0.2 Cofactor Pool + 20 H2O + 20 ATP => Biomass + 20 ADP + 20 Phosphate  (cytosol)

15. 3-Methyl-2-Oxobutanoate:Lipoamide Oxidoreductase(Decarboxylating And Acceptor-2-Methylpropanoylating), EC 1.2.4.4
   Lipoamide + H+ + 3-Methyl-2-oxobutanoate => S-(2-Methylpropionyl)-dihydrolipoamide + CO2  (cytosol)
   Genes: nba:CUN60_05185

16. 2-oxoisovalerate dehydrogenase, putative / 3-methyl-2-oxobutanoate dehydrogenase, putative / branched-chain alpha-keto acid dehydrogenase E1 alpha subunit, putative, EC 1.2.4.4
   2-Oxo-3-methylvalerate + H+ + Lipoamide <=> S-(2-Methylbutanoyl)-dihydrolipoamide + CO2  (cytosol)
   Genes: nba:CUN60_05185

17. Os03g0599800 protein, EC 5.4.99.30
   UDP-L-arabinofuranose <=> UDP-L-arabinose  (cytosol)
   Genes: cju:C8J_1343

18. NADH:(quinone-acceptor) oxidoreductase, EC 1.6.5.2
   Vitamin K + NADH + H+ <=> Reduced Vitamin K + NAD  (cytosol)
   Genes: meth:MBMB1_1731

19. (S)-2-Acetolactate pyruvate-lyase (carboxylating), EC 2.2.1.6
   2-Hydroxyethyl-ThPP + Pyruvate <=> (2S)-2-hydroxy-2-methyl-3-oxobutanoate + TPP  (cytosol)
   Genes: cju:C8J_0536 or cje:Cj0575

20. (S)-2-Aceto-2-hydroxybutanoate pyruvate-lyase (carboxylating), EC 2.2.1.6
   2-Oxobutyrate + 2-Hydroxyethyl-ThPP <=> 2-Aceto-2-hydroxybutanoate + TPP  (cytosol)
   Genes: cju:C8J_0536 or cje:Cj0575

21. 2-Acetolactate pyruvate-lyase (carboxylating), EC 2.2.1.6
   Pyruvate + 2-Hydroxyethyl-ThPP <=> TPP + ALCTT  (cytosol)
   Genes: cju:C8J_0536 or cje:Cj0575

22. N-Acetylmuramoyl-Ala amidohydrolase, EC 3.5.1.28
   N-Acetylmuramoyl-Ala + H2O <=> N-Acetyl-D-muramoate + L-Alanine  (cytosol)
   Genes: roc:HF520_02550 or thet:F1847_00260 or cju:C8J_1213

23. Udp-N-Acetyl-D-Galactosamine:D-Glucuronyl-N-Acetyl-1,3-Beta-D-Galactosaminylproteoglycan Beta-1,4-N-Acetylgalactosaminyltransferase, EC 2.4.1.175
   D-Glucuronyl-N-acetyl-1,3-beta-D-galactosaminylproteoglycan + UDP-N-acetyl-D-galactosamine <=> N-Acetyl-beta-D-galactosaminyl-1,4-beta-D-glucuronyl-N-acetyl-1,3- beta-D-galactosaminylproteoglycan + UDP  (cytosol)
   Genes: fbl:Fbal_0446

24. 1.3.1.10-RXN, EC 1.3.1.104, 1.3.1.39
   Acyl-[acyl-carrier protein] + NADP <=> trans-2,3-Dehydroacyl-[acyl-carrier protein] + NADPH + H+  (cytosol)
   Genes: cju:C8J_1314

25. tRNA-guanine:queuine tRNA-ribosyltransferase, EC 2.4.2.29
   Base Q + tRNA guanine <=> tRNA queuine + Guanine  (cytosol)
   Genes: psf:PSE_3210 or cju:C8J_0947

26. dTDPglucose 4-epimerase, EC 5.1.3.2
   dTDPglucose <=> dTDP-galactose  (cytosol)
   Genes: cju:C8J_1344 or cju:C8J_1071

27. tRNA containing 5-carboxymethylaminomethyl-2-thiouridine:oxygenoxidoreductase, EC 1.5.3.-
   tRNA containing cnm5s2U + H2O + O2 <=> tRNA containing 5-aminomethyl-2-thiouridine + H2O2 + Glyoxalate  (cytosol)
   Genes: cju:C8J_1212

28. S-adenosyl-L-methionine:tRNA 5-methylaminomethyl-2-thiouridinemethyltransferase, EC 2.1.1.61
   tRNA containing 5-aminomethyl-2-thiouridine + S-Adenosyl-L-methionine <=> tRNA containing 5-methylaminomethyl-2-thiouridylate + S-Adenosyl-homocysteine + H+  (cytosol)
   Genes: cju:C8J_1212

29. precorrin-6Y C5,15-methyltransferase (decarboxylating), EC 2.1.1.132
   Cobalt-precorrin 6B + 2 S-Adenosyl-L-methionine <=> Cobalt-precorrin 8 + CO2 + 2 S-Adenosyl-homocysteine + H+  (cytosol)
   Genes: mmx:MmarC6_1451

30. (5-L-Glutamyl)-Peptide:Se-Methylselenocysteine 5-Glutamyltransferase, EC 2.3.2.2
   Se-Methylselenocysteine + (5-L-Glutamyl)-peptide <=> 5-L-Glutamyl-Se-methylselenocysteine + Peptide  (cytosol)
   Genes: cju:C8J_0033

31. gamma-glutamyltranspeptidase family protein, EC 2.3.2.2
   Leukotriene C4 + H2O <=> LTD4 + 2-Aminoglutaric acid  (cytosol)
   Genes: cju:C8J_0033

32. Gamma Glutamyl Beta Aminopropiononitrile Amidohydrolase
   2-Aminoglutaric acid + H+ + L-3-Cyanoalanine => gamma-Glutamyl-3-aminopropiononitrile + H2O + CO2  (cytosol)
   Genes: cju:C8J_0033

33. rxn03282, EC 1.1.1.1
   5beta-Cholestane-3alpha,7alpha,26-triol + NAD <=> 3alpha,7alpha-Dihydroxy-5beta-cholestan-26-al + NADH + H+  (cytosol)
   Genes: afc:AFAEC_0067

34. Monocarboxylic acid amide amidohydrolase, EC 3.5.1.4
   Monocarboxylic acid amide + H2O <=> NH3 + Carboxylic acid  (cytosol)
   Genes: lagg:B0E33_10030 or vei:Veis_0353

35. UDP-glucose:ditrans,octacis-undecaprenyl-phosphate glucose phosphotransferase, EC 2.7.8.31
   (2Z,6Z,10Z,14Z,18Z,22Z,26Z,30Z,34E,38E)-3,7,11,15,19,23,27,31,35,39,43-undecamethyltetratetraconta-2,6,10,14,18,22,26,30,34,38,42-undecaen-1-yl phosphate + UDP-glucose <=> alpha-D-Glucopyranosyl-diphospho-ditrans,octacis-undecaprenol + UMP  (cytosol)
   Genes: bic:LMTR13_09660

36. CTP:tRNA cytidylyltransferase, EC 2.7.7.72
   tRNA with a 3' cytidine + CTP <=> tRNA with a 3' CC + PPi + H+  (cytosol)
   Genes: cjv:MTVDSCj20_0798

37. ATP:tRNA adenylyltransferase, EC 2.7.7.72
   tRNA with a 3' CC + ATP <=> tRNA with a 3' CCA end + PPi + H+  (cytosol)
   Genes: cjv:MTVDSCj20_0798

38. Histidinol dehydrogenase, EC 1.1.1.23
   H2O + 2 NAD + L-Histidinol <=> 2 NADH + 3 H+ + L-Histidine  (cytosol)
   Genes: cju:C8J_1500 or tpi:TREPR_3204

39. Atp:L-Selenomethione S-Adenosyltransferase, EC 2.5.1.6
   H2O + ATP + Selenomethionine <=> Se-Adenosylselenomethionine + Phosphate + PPi + H+  (cytosol)
   Genes: cjx:BN867_10880

40. ATP:N-acetyl-D-glucosamine 1-phosphotransferase, EC 2.7.1.162
   N-Acetyl-beta-D-glucosamine + ATP <=> 2-acetamido-2-deoxy-1-O-phosphonato-alpha-D-glucopyranose + ADP + H+  (cytosol)
   Genes: ara:Arad_0037

41. Udp Glucose Nad 6 Oxidoreductase
   H2O + NAD + UDP-glucose => NADH + 4 H+ + UDPglucuronate  (cytosol)
   Genes: cju:C8J_1345

42. Alpha-D-Glucuronate:N-Acetyl-Beta-D-Galactosaminyl-(1->4)-Beta-D-Glucuronosyl-Proteoglycan 3-Beta-Glucuronosyltransferase, EC 2.4.1.226
   N-Acetyl-beta-D-galactosaminyl-(1->4)-beta-D- glucuronosylproteoglycan + UDPglucuronate <=> beta-D-Glucuronosyl-(1->3)-N-acetyl-beta-D-galactosaminyl-(1->4)- beta-D-glucuronosylproteoglycan + UDP  (cytosol)
   Genes: fbl:Fbal_0446

43. Malate Oxidase, EC 1.1.3.3
   O2 + L-Malate => H2O2 + Oxaloacetate  (cytosol)
   Genes: cju:C8J_0368

44. Acylphosphatase, EC 3.6.1.7
   H2O + 1,3-Bisphospho-D-glycerate => Phosphate + H+ + 3-Phosphoglycerate  (cytosol)
   Genes: laca:LAC1533_1324

45. Aconitate Hydratase, Glyoxysome, EC 4.2.1.3
   Citrate <=> Isocitrate  (cytosol)
   Genes: cju:C8J_0782

46. Acetaldehyde oxime hydro-lyase, EC 4.99.1.5
   Aldoxime <=> H2O + R-CN  (cytosol)
   Genes: noh:G5V57_16060

47. Plastoquinol:oxidized-plastocyanin oxidoreductase, EC 1.10.9.1
   Plastoquinol-9 + 2 Oxidized plastocyanin <=> Plastoquinone A + 2 Reduced plastocyanin + 2 H+  (cytosol)
   Genes: gme:Gmet_1922

48. Plastoquinol:oxidized-plastocyanin oxidoreductase, EC 1.10.9.1
   Plastoquinol-1 + 2 Oxidized plastocyanin <=> Plastoquinone-1 + 2 H+ + 2 Reduced plastocyanin  (cytosol)
   Genes: gme:Gmet_1922

49. Sodium Pump, EC 3.6.3.9, 7.2.2.l
   2 K+ [extracellular] + H2O [extracellular] + ATP [cytosol] + 3 Na+ [extracellular] <=> 2 K+ [cytosol] + 3 Na+ [cytosol] + ADP [cytosol] + Phosphate [cytosol] + H+ [cytosol]

50. DNA replication
   dATP + 0.5 dCTP + TTP + 0.5 dGTP + 4 ATP + H2O => DNA replication + 4 ADP + 4 Phosphate + PPi  (cytosol)

51. Fatty acid oxidation (n-C16:0)
   7 NADH + PPi + AMP + 8 Acetyl-CoA + 8 H+ + 7 FADH2 => 7 H2O + ATP + 7 NAD + 8 CoA + 7 FAD + Palmitate  (cytosol)

52. Phospholipase A1 (phosphatidate, n-C16:0) (periplasm), EC 3.1.1.32
   1,2-dihexadecanoyl-sn-glycerol 3-phosphate + H2O <=> Palmitate + 2-hexadecanoyl-sn-glycerol 3-phosphate + H+  (cytosol)

53. Lysophospholipase L2 (2-acylglycerophosphotidate, n-C16:0), EC 3.1.1.5
   H2O + 2-hexadecanoyl-sn-glycerol 3-phosphate <=> 2 H+ + Glycerol-3-phosphate + Palmitate  (cytosol)

54. Phosphatidylglycerol synthase (n-C14:0), EC 2.7.8.5
   CDP-1,2-ditetradecanoylglycerol + Glycerol-3-phosphate <=> Phosphatidylglycerophosphate ditetradecanoyl + CMP  (cytosol)

55. Lipid composition
   0.005 Phosphatidylglycerophosphate ditetradecanoyl + 0.005 Phosphatidylglycerophosphate dihexadecanoyl + 0.005 Phosphatidylglycerol dioctadecanoyl + 0.005 Diglucosyl-1,2 dipalmitoylglycerol + 0.005 Diglucosyl-1,2 dimyristoylglycerol + 0.005 Monoglucosyl-1,2 dipalmitoylglycerol + 0.005 Monoglucosyl-1,2 dimyristoylglycerol => Lipid  (cytosol)

56. Lysophospholipase L2 (2-acylglycerophosphotidate, n-C18:0), EC 3.1.1.5
   2-octadecanoyl-sn-glycerol 3-phosphate + H2O <=> ocdca + 2 H+ + Glycerol-3-phosphate  (cytosol)

57. glycerol-3-phosphate acyltransferase (C14:0), EC 2.3.1.15
   Glycerol-3-phosphate + Myristoyl-ACP <=> ACP + 1-tetradecanoyl-sn-glycerol 3-phosphate  (cytosol)

58. 1-tetradecanoyl-sn-glycerol 3-phosphate O-acyltransferase (n-C14:0), EC 2.3.1.51
   1-tetradecanoyl-sn-glycerol 3-phosphate + H+ + Myristoyl-ACP <=> 1,2-ditetradecanoyl-sn-glycerol 3-phosphate + ACP  (cytosol)

59. CDP-Diacylglycerol pyrophostatase (n-C14:0), EC 3.6.1.26
   CDP-1,2-ditetradecanoylglycerol + H2O <=> CMP + H+ + 1,2-ditetradecanoyl-sn-glycerol 3-phosphate  (cytosol)

60. diacylglycerol kinase (n-C14:0), EC 2.7.1.107
   ATP + 1,2-Diacyl-sn-glycerol ditetradecanoyl <=> ADP + 1,2-ditetradecanoyl-sn-glycerol 3-phosphate  (cytosol)

61. Phosphatidylglycerol synthase (n-C16:0), EC 2.7.8.5
   Glycerol-3-phosphate + CDP-1,2-dihexadecanoylglycerol <=> Phosphatidylglycerophosphate dihexadecanoyl + CMP  (cytosol)

62. Phospholipase A1 (phosphatidate, n-C18:0) (periplasm), EC 3.1.1.32
   1,2-dioctadecanoyl-sn-glycerol 3-phosphate + H2O <=> H+ + ocdca + 2-octadecanoyl-sn-glycerol 3-phosphate  (cytosol)

63. Cofactor Pool
   0.005 Folate + 0.005 Mn2+ + 0.005 Ca2+ + 0.005 Cl- + 0.005 BIOT + 0.005 PAN + 0.005 Pyridoxol + 0.005 Nicotinamide + 0.005 ABEE + 0.005 Riboflavin + 0.005 Thiamin + 0.005 Co2+ + 0.005 Mg + 0.005 Na+ + 0.005 Fe2+ + 0.005 K+ + 0.005 Acetyl-CoA + 0.0005 CoA + 0.0005 FAD + 0.005 NAD + 0.005 NADH + 0.005 NADP + 0.005 NADPH + 0.005 ATP + 0.005 ADP + 0.5 Phosphate + 0.005 PPi + 0.005 GTP + 0.005 GDP => Cofactor Pool  (cytosol)

64. myristoyl-UDP-glucosyltransferase (monoglucosyl)
   1,2-Diacyl-sn-glycerol ditetradecanoyl + UDP-glucose <=> Monoglucosyl-1,2 dimyristoylglycerol + UDP  (cytosol)

65. myristoyl-UDP-glucosyltransferase (diglucosyl)
   UDP-glucose + Monoglucosyl-1,2 dimyristoylglycerol <=> Diglucosyl-1,2 dimyristoylglycerol + UDP  (cytosol)

66. diacylglycerol kinase (n-C16:0), EC 2.7.1.107
   1,2-Diacyl-sn-glycerol dihexadecanoyl + ATP <=> ADP + 1,2-dihexadecanoyl-sn-glycerol 3-phosphate  (cytosol)

67. CDP-Diacylglycerol pyrophostatase (n-C16:0), EC 3.6.1.26
   CDP-1,2-dihexadecanoylglycerol + H2O <=> CMP + H+ + 1,2-dihexadecanoyl-sn-glycerol 3-phosphate  (cytosol)

68. Fatty acid oxidation (octadecanoate)
   8 NADH + PPi + AMP + 9 Acetyl-CoA + 9 H+ + 8 FADH2 => 8 H2O + ATP + 8 NAD + 9 CoA + 8 FAD + ocdca  (cytosol)

69. palmitoyl-UDP-glucosyltransferase (monoglucosyl)
   UDP-glucose + 1,2-Diacyl-sn-glycerol dihexadecanoyl <=> Monoglucosyl-1,2 dipalmitoylglycerol + UDP  (cytosol)

70. palmitoyl-UDP-glucosyltransferase (diglucosyl)
   UDP-glucose + Monoglucosyl-1,2 dipalmitoylglycerol <=> Diglucosyl-1,2 dipalmitoylglycerol + UDP  (cytosol)

71. L-Aspartate:ammonia ligase (ADP-forming), EC 6.3.1.4
   ATP + NH3 + L-Aspartate => L-Asparagine + ADP + Phosphate + H+  (cytosol)

72. RNA transcription
   0.5 CTP + 0.5 UTP + 2 ATP + 0.5 GTP + H2O => RNA transcription + 2 ADP + 2 Phosphate + PPi  (cytosol)

73. Hydrogen selenide:NADP+ oxidoreductase, EC 1.8.1.2
   3 H2O + 3 NADPH + Selenide <=> 3 NADP + 10 H+ + Selenite  (cytosol)

74. AMP,sulfite:(acceptor) oxidoreductase, EC 1.8.99.2
   AMP + 2 Cytochrome c3+ + Selenite <=> 2 Cytochrome c2+ + Adenylylselenate  (cytosol)
   Genes: csc:Csac_1641

75. Nitrite:(acceptor) oxidoreductase, EC 1.7.99.4
   Nitrite + 2 Cytochrome c3+ + H2O <=> 2 Cytochrome c2+ + Nitrate + 3 H+  (cytosol)
   Genes: cju:C8J_0731

76. Cytochrome C Oxidase, EC 1.7.2.1, 1.9.3.1
   O2 + 4 H+ + 4 Cytochrome c2+ <=> 2 H2O + 4 Cytochrome c3+  (cytosol)
   Genes: hhy:Halhy_4875 or shew:CKQ84_06780

77. Ferrocytochrome C Oxygen Oxidoreductase
   3 O2 + 12 H+ + 4 Cytochrome c2+ <=> 6 H2O + 4 Cytochrome c3+  (cytosol)

78. ATP:adenylylsulfate 3'-phosphotransferase, EC 2.7.1.25
   Adenylylselenate + ATP <=> 3'-Phosphoadenylylselenate + ADP + H+  (cytosol)
   Genes: bju:BJ6T_83700 or taz:TREAZ_1731 or pmob:HG718_01310 or ave:Arcve_1017 or cad:Curi_c25190

79. Acetyl-Coa Carboxylase (Biotin-Dependent), EC 6.4.1.2
   Carboxybiotin-carboxyl-carrier protein + Acetyl-CoA <=> Holo-[carboxylase] + Malonyl-CoA  (cytosol)
   Genes: cju:C8J_0418 or cju:C8J_0120

80. biotin carboxylase, EC 6.3.4.14
   ATP + H2CO3 + Holo-[carboxylase] <=> ADP + Phosphate + H+ + Carboxybiotin-carboxyl-carrier protein  (cytosol)
   Genes: cjj:CJJ81176_1307

81. cardiolipin synthase (periplasmic, n-C18:0)
   2 Phosphatidylglycerol dioctadecanoyl <=> Glycerol + cardiolipin tetraoctadecanoyl  (cytosol)

82. cardiolipin hydrolase (periplasm, n-C18:0)
   cardiolipin tetraoctadecanoyl + H2O <=> 1,2-dioctadecanoyl-sn-glycerol 3-phosphate + Phosphatidylglycerol dioctadecanoyl  (cytosol)